One subsystem of Bradyrhizobium_japonicum_USDA_110_SEED_model (yw595/SEED), a genome-scale metabolic model of Bradyrhizobium diazoefficiens USDA 110: 10 reactions and 22 genes.

1. (S)-3-Hydroxy-3-methylglutaryl-CoA hydro-lyase, EC 4.2.1.18
   HMG-CoA ⇌ H2O + 3-Methylglutaconyl-CoA  (cytosol)
   Genes: peg.6365

2. 3-Methylcrotonoyl-CoA:carbon-dioxide ligase (ADP-forming), EC 6.4.1.4
   ATP + H2CO3 + Dimethylacryloyl-CoA ⇌ ADP + Phosphate + H+ + 3-Methylglutaconyl-CoA  (cytosol)
   Genes: peg.4420 and peg.4421

3. L-Leucine:2-oxoglutarate aminotransferase, EC 2.6.1.6
   2-Oxoglutarate + L-Leucine ⇌ L-Glutamate + 4MOP  (cytosol)
   Genes: (peg.229) or (peg.6278) or (peg.7459)

4. rxn07432, EC 1.2.4.4
   TPP + H+ + 4MOP → CO2 + 3-Methyl-1-hydroxybutyl-TPP  (cytosol)
   Genes: (peg.4782 and peg.4783) or (peg.6331 and peg.6332)

5. rxn07433, EC 1.2.4.4
   Lipoamide + 3-Methyl-1-hydroxybutyl-TPP ⇌ TPP + S-(3-Methylbutanoyl)-dihydrolipoamide-E  (cytosol)
   Genes: (peg.4782 and peg.4783) or (peg.6331 and peg.6332)

6. 3-methylbutanoyl-CoA:enzyme N6-(dihydrolipoyl)lysine, EC 2.3.1.168
   Dihydrolipoamide + Isovaleryl-CoA ⇌ CoA + S-(3-Methylbutanoyl)-dihydrolipoamide-E  (cytosol)
   Genes: (peg.4779) or (peg.6333)

7. 3-Methylbutanoyl-CoA:(acceptor) 2,3-oxidoreductase, EC 1.3.99.3
   FAD + Isovaleryl-CoA ⇌ FADH2 + Dimethylacryloyl-CoA  (cytosol)
   Genes: (peg.4419) or (peg.6363)

8. (S)-3-Hydroxy-3-methylglutaryl-CoA acetoacetate-lyase, EC 4.1.3.4
   HMG-CoA ⇌ Acetyl-CoA + Acetoacetate  (cytosol)
   Genes: (peg.4422) or (peg.6364) or (peg.6797) or (peg.698)

9. Succinyl-CoA:3-oxo-acid CoA-transferase, EC 2.8.3.5
   Succinyl-CoA + Acetoacetate ⇌ Succinate + Acetoacetyl-CoA  (cytosol)
   Genes: peg.7092 and peg.7093

10. Acetoacetate:CoA ligase (AMP-forming), EC 6.2.1.16
   ATP + CoA + H+ + Acetoacetate → PPi + AMP + Acetoacetyl-CoA  (cytosol)
   Genes: (peg.4282) or (peg.4674)

Subsystem: Leucine Degradation and HMG-CoA Metabolism